89093.5 (emmamglass/ProbioticsAndWomensHealth): Fatty acid biosynthesis
Organism: Ignavigranum ruoffiae
18 reactions and 10 genes.
The model file names no subsystems; reactions are grouped by the subsystem or pathway that their identifiers have in BiGG, VMH, KEGG or MetaCyc, so a group may be only a fragment of its pathway.
Identifiers like dwd:DSCW_59060 are KEGG genes, often of other species, which seem to stand in for this genome's matching genes.

1. (3R)-3-Hydroxypalmitoyl-[acyl-carrier-protein]:NADP+ oxidoreductase (rxn31257_c), EC 1.1.1.100, 2.3.1.85, 2.3.1.86
   R-3-hydroxypalmitoyl-acyl-carrierprotein- + NADP + 2 H+ <=> 3-oxohexadecanoyl-acp + NADPH  (cytosol)
   Genes: dwd:DSCW_59060 or ccb:Clocel_4310 or cdq:BOQ54_03570 or meku:HUW50_20950 or asan:AWM72_03575

2. 3-Oxo-Dodecanoyl-[Acyl-Carrier Protein] Reductase (rxn38489_c), EC 1.1.1.100, 2.3.1.85, 2.3.1.86
   D-3-Hydroxydodecanoyl-[acp] + NADP <=> 3-oxododecanoyl-acp + NADPH  (cytosol)
   Genes: dwd:DSCW_59060 or ccb:Clocel_4310 or cdq:BOQ54_03570 or meku:HUW50_20950 or asan:AWM72_03575

3. (3R)-3-Hydroxydecanoyl-[acyl-carrier-protein]:NADP+ oxidoreductase (rxn31255_c), EC 1.1.1.100, 2.3.1.85, 2.3.1.86
   (R)-3-Hydroxydecanoyl-[acyl-carrier protein] + NADP <=> 3-oxodecanoyl-acp + NADPH + H+  (cytosol)
   Genes: dwd:DSCW_59060 or ccb:Clocel_4310 or cdq:BOQ54_03570 or meku:HUW50_20950 or asan:AWM72_03575

4. (3R)-3-Hydroxybutanoyl-[acyl-carrier protein]:NADP+ oxidoreductase (rxn31254_c), EC 1.1.1.100, 2.3.1.85, 2.3.1.86
   (R)-3-Hydroxybutanoyl-[acyl-carrier protein] + NADP <=> Acetoacetyl-ACP + NADPH  (cytosol)
   Genes: dwd:DSCW_59060 or ccb:Clocel_4310 or cdq:BOQ54_03570 or meku:HUW50_20950 or asan:AWM72_03575

5. 3-Oxo-Meristoyl-[Acyl-Carrier Protein] Reductase (rxn38492_c), EC 1.1.1.100, 2.3.1.85, 2.3.1.86
   HMA + NADP <=> 3-oxotetradecanoyl-acp + NADPH  (cytosol)
   Genes: dwd:DSCW_59060 or ccb:Clocel_4310 or cdq:BOQ54_03570 or meku:HUW50_20950 or asan:AWM72_03575

6. (3R)-3-Hydroxyoctanoyl-[acyl-carrier-protein]:NADP+ oxidoreductase (rxn31256_c), EC 1.1.1.100, 2.3.1.85, 2.3.1.86
   (R)-3-Hydroxyoctanoyl-[acyl-carrier protein] + NADP <=> 3-oxooctanoyl-acp + NADPH + H+  (cytosol)
   Genes: dwd:DSCW_59060 or ccb:Clocel_4310 or cdq:BOQ54_03570 or meku:HUW50_20950 or asan:AWM72_03575

7. 3-Hydroxyhexanoyl-[Acyl-Carrier Protein] Reductase (rxn38484_c), EC 1.1.1.100, 2.3.1.85, 2.3.1.86
   D-3-Hydroxyhexanoyl-[acp] + NADP <=> 3-Oxohexanoyl-[acp] + NADPH  (cytosol)
   Genes: dwd:DSCW_59060 or ccb:Clocel_4310 or cdq:BOQ54_03570 or meku:HUW50_20950 or asan:AWM72_03575

8. Acyl-Coenzyme A Ligase (rxn37337_c), EC 6.2.1.3
   Palmitate + ATP + CoA => Palmitoyl-CoA + PPi + AMP + H+  (cytosol)
   Genes: avs:AWM76_09230 or eyy:EGYY_03190 or fgo:C4N16_05650

9. Fatty-Acyl-Acp Hydrolase (N-C8:0) (rxn34727_c), EC 3.1.2.-, 3.1.2.14
   Octanoyl-ACP + H2O <=> octanoate + H+ + ACP  (cytosol)
   Genes: abae:CL176_01645

10. Fatty-Acyl-Acp Hydrolase (N-C10:0) (rxn34719_c), EC 3.1.2.-, 3.1.2.14
   Decanoyl-ACP + H2O <=> Decanoate + H+ + ACP  (cytosol)
   Genes: abae:CL176_01645

11. 3.1.2.21-RXN (rxn37968_c), EC 3.1.2.14
   Dodecanoyl-ACP + H2O <=> ddca + H+ + ACP  (cytosol)
   Genes: abae:CL176_01645

12. 2enoyl-acp reductase (c4:0) (rxn31253_c), EC 1.3.1.9, 2.3.1.86
   Butyryl-ACP + NAD <=> But-2-enoyl-[acyl-carrier protein] + NADH + 2 H+  (cytosol)
   Genes: lps:LPST_C0715

13. C-acyltransferase(decarboxylating, oxoacyl- and enoyl-reducing) (rxn31275_c), EC 1.3.1.9, 2.3.1.86
   Myristoyl-ACP + NAD <=> (2E)-Tetradecenoyl-[acp] + NADH + 2 H+  (cytosol)
   Genes: lps:LPST_C0715

14. Trans Dodec-2-Enoyl-[Acp] Reductase (rxn25749_c), EC 1.3.1.9, 2.3.1.86
   NAD + Dodecanoyl-ACP <=> (2E)-Dodecenoyl-[acp] + NADH + 2 H+  (cytosol)
   Genes: lps:LPST_C0715

15. 2enoyl-acp reductase (c16:0) (rxn31277_c), EC 1.3.1.9, 2.3.1.86
   hexadecanoyl-acp + NAD <=> (2E)-Hexadecenoyl-[acp] + NADH + H+  (cytosol)
   Genes: lps:LPST_C0715

16. Trans Oct-2-Enoyl-[Acp] Reductase (rxn25746_c), EC 1.3.1.9, 2.3.1.86
   NAD + Octanoyl-ACP <=> (2E)-Octenoyl-[acp] + NADH + H+  (cytosol)
   Genes: lps:LPST_C0715

17. 2enoyl-acp reductase (c10:0) (rxn31272_c), EC 1.3.1.9, 2.3.1.86
   NAD + Decanoyl-ACP <=> (2E)-Decenoyl-[acp] + NADH + 2 H+  (cytosol)
   Genes: lps:LPST_C0715

18. Trans Hex-2-Enoyl-[Acp]-Reductase (rxn25745_c), EC 1.3.1.9, 2.3.1.86
   Hexanoyl-ACP + NAD <=> (2E)-Hexenoyl-[acp] + NADH + H+  (cytosol)
   Genes: lps:LPST_C0715

Genes: dwd:DSCW_59060, ccb:Clocel_4310, cdq:BOQ54_03570, meku:HUW50_20950, asan:AWM72_03575, avs:AWM76_09230, eyy:EGYY_03190, fgo:C4N16_05650, abae:CL176_01645, lps:LPST_C0715